Cardiolipin Biosynthesis CL(18:1(11Z)/18:1(11Z)/22:5(7Z,10Z,13Z,16Z,19Z)/18:1(11Z)) (SMP0078787, PW079803)

Organism: Bos taurus
Category: Metabolite Pathway / Metabolic
Propagated by homology from SMP0028589

Summary
Cardiolipin (CL) is an important component of the inner mitochondrial membrane where it constitutes about 20% of the total lipid composition. It is essential for the optimal function of numerous enzymes that are involved in mitochondrial energy metabolism. (Wikipedia) Cardiolipin biosynthesis occurs mainly in the mitochondria, but there also exists an alternative synthesis route for CDP-diacylglycerol that takes place in the endoplasmic reticulum. This second route may supplement this pathway. All membrane-localized enzymes are coloured dark green in the image. First, dihydroxyacetone phosphate (or glycerone phosphate) from glycolysis is used by the cytosolic enzyme glycerol-3-phosphate dehydrogenase [NAD(+)] to synthesize sn-glycerol 3-phosphate. Second, the mitochondrial outer membrane enzyme glycerol-3-phosphate acyltransferase esterifies an acyl-group to the sn-1 position of sn-glycerol 3-phosphate to form 1-acyl-sn-glycerol 3-phosphate (lysophosphatidic acid or LPA). Third, the enzyme 1-acyl-sn-glycerol-3-phosphate acyltransferase converts LPA into phosphatidic acid (PA or 1,2-diacyl-sn-glycerol 3-phosphate) by esterifying an acyl-group to the sn-2 position of the glycerol backbone. PA is then transferred to the inner mitochondrial membrane to continue cardiolipin synthesis. Fourth, magnesium-dependent phosphatidate cytidylyltransferase catalyzes the conversion of PA into CDP-diacylglycerol. Fifth, CDP-diacylglycerol--glycerol-3-phosphate 3-phosphatidyltransferase synthesizes phosphatidylglycerophosphate (PGP). Sixth, phosphatidylglycerophosphatase and protein-tyrosine phosphatase dephosphorylates PGP to form phosphatidylglycerol (PG). Last, cardiolipin synthase catalyzes the synthesis of cardiolipin by transferring a phosphatidyl group from a second CDP-diacylglycerol to PG. It requires a divalent metal cation cofactor.

Reactions
1. NADH + Dihydroxyacetone phosphate + Hydrogen Ion => NAD + Glycerol 3-phosphate; catalysed by Glycerol-3-phosphate dehydrogenase [NAD(+)], cytoplasmic (GPD1)
2. Glycerol 3-phosphate + cis-Vaccenoyl-CoA => Coenzyme A + LPA(18:1(11Z)/0:0); catalysed by Dihydroxyacetone phosphate acyltransferase (GNPAT)
3. LPA(18:1(11Z)/0:0) + cis-Vaccenoyl-CoA => Coenzyme A + PA(18:1(11Z)/18:1(11Z)); catalysed by 1-acyl-sn-glycerol-3-phosphate acyltransferase delta (AGPAT4)
4. Transport: PA(18:1(11Z)/18:1(11Z)) [Mitochondrial Outer Membrane] => PA(18:1(11Z)/18:1(11Z)) [Mitochondrial Inner Membrane]
5. Cytidine triphosphate + PA(18:1(11Z)/18:1(11Z)) => Pyrophosphate + CDP-DG(18:1(11Z)/18:1(11Z)); catalysed by Phosphatidate cytidylyltransferase 2 (CDS2); EC 2.7.7.41
6. CDP-DG(18:1(11Z)/18:1(11Z)) + Glycerol 3-phosphate => Cytidine monophosphate + PGP(18:1(11Z)/18:1(11Z)); catalysed by CDP-diacylglycerol--glycerol-3-phosphate 3-phosphatidyltransferase, mitochondrial (PGS1); EC 2.7.8.5
7. Water + PGP(18:1(11Z)/18:1(11Z)) => Phosphate + PG(18:1(11Z)/18:1(11Z)); catalysed by Protein tyrosine phosphatase, mitochondrial 1 (PTPMT1)
8. CDP-DG(22:5(7Z,10Z,13Z,16Z,19Z)/18:1(11Z)) + PG(18:1(11Z)/18:1(11Z)) => Cytidine monophosphate + CL(18:1(11Z)/18:1(11Z)/22:5(7Z,10Z,13Z,16Z,19Z)/18:1(11Z)); catalysed by CRLS1 protein (CRLS1)

Linked pathways
Glycolysis via Dihydroxyacetone phosphate

Proteins
Glycerol-3-phosphate dehydrogenase [NAD(+)], cytoplasmic (GPD1, Q5EA88); Phosphatidate cytidylyltransferase 2 (CDS2, A0JNC1); Dihydroxyacetone phosphate acyltransferase (GNPAT, A4IF87); CDP-diacylglycerol--glycerol-3-phosphate 3-phosphatidyltransferase, mitochondrial (PGS1, Q2KJ28); CRLS1 protein (CRLS1, A5PJS7); Protein tyrosine phosphatase, mitochondrial 1 (PTPMT1, Q2NKZ7); 1-acyl-sn-glycerol-3-phosphate acyltransferase delta (AGPAT4, Q5E9R2)

Metabolites
CDP-DG(18:1(11Z)/18:1(11Z)); CDP-DG(22:5(7Z,10Z,13Z,16Z,19Z)/18:1(11Z)); CL(18:1(11Z)/18:1(11Z)/22:5(7Z,10Z,13Z,16Z,19Z)/18:1(11Z)); Coenzyme A; Cytidine monophosphate; Cytidine triphosphate; Dihydroxyacetone phosphate; Glycerol 3-phosphate; Hydrogen Ion; LPA(18:1(11Z)/0:0); NAD; NADH; PA(18:1(11Z)/18:1(11Z)); PG(18:1(11Z)/18:1(11Z)); PGP(18:1(11Z)/18:1(11Z)); Phosphate; Pyrophosphate; Water; cis-Vaccenoyl-CoA

References
PMID 22409430, PMID 16305752, PMID 19393038